modelPP_Inulinase (edkerk/pcSecYeastSpecies): Reactions with no subsystem (part 95 of 128)
Organism: Komagataella phaffii GS115
18092 reactions and 849 genes.

15590. r_PAS_chr2-1_0751_peptide_translation
   262 H2O + 131 ATP + 131 GTP + 4 L-Tyrosyl-tRNA(Tyr) + 7 L-Alanyl-tRNA(Ala) + 4 L-Arginyl-tRNA(Arg) + 5 L-Asparaginyl-tRNA(Asn) + 4 Glycyl-tRNA(Gly) + L-Histidyl-tRNA(His) + 6 L-Isoleucyl-tRNA(Ile) + 3 L-Leucyl-tRNA(Leu) + 4 L-Lysine-tRNA (Lys) + 3 L-Methionyl-tRNA (Met) + 4 L-Phenylalanyl-tRNA(Phe) + 5 L-Prolyl-tRNA(Pro) + 2 L-Seryl-tRNA(Ser) + 3 L-Threonyl-tRNA(Thr) + L-Tryptophanyl-tRNA(Trp) + 4 L-Valyl-tRNA(Val) + 3 L-Aspartyl-tRNA(Asp) + 2 L-Glutamyl-tRNA(Glu) → 262 H+ + 262 Phosphate + 131 ADP + 131 GDP + 4 tRNA(Tyr) + 7 tRNA(Ala) + 4 tRNA(Arg) + 5 tRNA(Asn) + 4 tRNA(Gly) + tRNA(His) + 6 tRNA(Ile) + 3 tRNA(Leu) + 4 tRNA(Lys) + 3 tRNA(Met) + 4 tRNA(Phe) + 5 tRNA(Pro) + 2 tRNA(Ser) + 3 tRNA(Thr) + tRNA(Trp) + 4 tRNA(Val) + 3 tRNA(Asp) + 2 tRNA (Glu) + PAS_chr2-1_0751_peptide  (cytoplasm)

15591. r_PAS_chr2-1_0752_peptide_translation
   2362 H2O + 1181 ATP + 1181 GTP + 27 L-Tyrosyl-tRNA(Tyr) + 33 L-Alanyl-tRNA(Ala) + 32 L-Arginyl-tRNA(Arg) + 30 L-Asparaginyl-tRNA(Asn) + 10 L-Cysteinyl-tRNA(Cys) + 17 L-Glutaminyl-tRNA(Gln) + 36 Glycyl-tRNA(Gly) + 13 L-Histidyl-tRNA(His) + 38 L-Isoleucyl-tRNA(Ile) + 62 L-Leucyl-tRNA(Leu) + 35 L-Lysine-tRNA (Lys) + 9 L-Methionyl-tRNA (Met) + 27 L-Phenylalanyl-tRNA(Phe) + 22 L-Prolyl-tRNA(Pro) + 63 L-Seryl-tRNA(Ser) + 22 L-Threonyl-tRNA(Thr) + 5 L-Tryptophanyl-tRNA(Trp) + 32 L-Valyl-tRNA(Val) + 29 L-Aspartyl-tRNA(Asp) + 48 L-Glutamyl-tRNA(Glu) → 2362 H+ + 2362 Phosphate + 1181 ADP + 1181 GDP + 27 tRNA(Tyr) + 33 tRNA(Ala) + 32 tRNA(Arg) + 30 tRNA(Asn) + 10 tRNA(Cys) + 17 tRNA(Gln) + 36 tRNA(Gly) + 13 tRNA(His) + 38 tRNA(Ile) + 62 tRNA(Leu) + 35 tRNA(Lys) + 9 tRNA(Met) + 27 tRNA(Phe) + 22 tRNA(Pro) + 63 tRNA(Ser) + 22 tRNA(Thr) + 5 tRNA(Trp) + 32 tRNA(Val) + 29 tRNA(Asp) + 48 tRNA (Glu) + PAS_chr2-1_0752_peptide  (cytoplasm)

15592. r_PAS_chr2-1_0753_peptide_translation
   2142 H2O + 1071 ATP + 1071 GTP + 30 L-Tyrosyl-tRNA(Tyr) + 24 L-Alanyl-tRNA(Ala) + 23 L-Arginyl-tRNA(Arg) + 29 L-Asparaginyl-tRNA(Asn) + 3 L-Cysteinyl-tRNA(Cys) + 16 L-Glutaminyl-tRNA(Gln) + 32 Glycyl-tRNA(Gly) + 19 L-Histidyl-tRNA(His) + 26 L-Isoleucyl-tRNA(Ile) + 50 L-Leucyl-tRNA(Leu) + 36 L-Lysine-tRNA (Lys) + 12 L-Methionyl-tRNA (Met) + 30 L-Phenylalanyl-tRNA(Phe) + 20 L-Prolyl-tRNA(Pro) + 34 L-Seryl-tRNA(Ser) + 35 L-Threonyl-tRNA(Thr) + 13 L-Tryptophanyl-tRNA(Trp) + 39 L-Valyl-tRNA(Val) + 33 L-Aspartyl-tRNA(Asp) + 31 L-Glutamyl-tRNA(Glu) → 2142 H+ + 2142 Phosphate + 1071 ADP + 1071 GDP + 30 tRNA(Tyr) + 24 tRNA(Ala) + 23 tRNA(Arg) + 29 tRNA(Asn) + 3 tRNA(Cys) + 16 tRNA(Gln) + 32 tRNA(Gly) + 19 tRNA(His) + 26 tRNA(Ile) + 50 tRNA(Leu) + 36 tRNA(Lys) + 12 tRNA(Met) + 30 tRNA(Phe) + 20 tRNA(Pro) + 34 tRNA(Ser) + 35 tRNA(Thr) + 13 tRNA(Trp) + 39 tRNA(Val) + 33 tRNA(Asp) + 31 tRNA (Glu) + PAS_chr2-1_0753_peptide  (cytoplasm)

15593. r_PAS_chr2-1_0756_peptide_translation
   5778 H2O + 2889 ATP + 2889 GTP + 59 L-Tyrosyl-tRNA(Tyr) + 87 L-Alanyl-tRNA(Ala) + 84 L-Arginyl-tRNA(Arg) + 75 L-Asparaginyl-tRNA(Asn) + 24 L-Cysteinyl-tRNA(Cys) + 44 L-Glutaminyl-tRNA(Gln) + 73 Glycyl-tRNA(Gly) + 21 L-Histidyl-tRNA(His) + 97 L-Isoleucyl-tRNA(Ile) + 137 L-Leucyl-tRNA(Leu) + 87 L-Lysine-tRNA (Lys) + 29 L-Methionyl-tRNA (Met) + 77 L-Phenylalanyl-tRNA(Phe) + 55 L-Prolyl-tRNA(Pro) + 111 L-Seryl-tRNA(Ser) + 92 L-Threonyl-tRNA(Thr) + 16 L-Tryptophanyl-tRNA(Trp) + 107 L-Valyl-tRNA(Val) + 79 L-Aspartyl-tRNA(Asp) + 90 L-Glutamyl-tRNA(Glu) → 5778 H+ + 5778 Phosphate + 2889 ADP + 2889 GDP + 59 tRNA(Tyr) + 87 tRNA(Ala) + 84 tRNA(Arg) + 75 tRNA(Asn) + 24 tRNA(Cys) + 44 tRNA(Gln) + 73 tRNA(Gly) + 21 tRNA(His) + 97 tRNA(Ile) + 137 tRNA(Leu) + 87 tRNA(Lys) + 29 tRNA(Met) + 77 tRNA(Phe) + 55 tRNA(Pro) + 111 tRNA(Ser) + 92 tRNA(Thr) + 16 tRNA(Trp) + 107 tRNA(Val) + 79 tRNA(Asp) + 90 tRNA (Glu) + PAS_chr2-1_0756_peptide  (cytoplasm)

15594. r_PAS_chr2-1_0759_peptide_translation
   1806 H2O + 903 ATP + 903 GTP + 14 L-Tyrosyl-tRNA(Tyr) + 20 L-Alanyl-tRNA(Ala) + 12 L-Arginyl-tRNA(Arg) + 20 L-Asparaginyl-tRNA(Asn) + 11 L-Cysteinyl-tRNA(Cys) + 19 L-Glutaminyl-tRNA(Gln) + 18 Glycyl-tRNA(Gly) + 10 L-Histidyl-tRNA(His) + 32 L-Isoleucyl-tRNA(Ile) + 68 L-Leucyl-tRNA(Leu) + 33 L-Lysine-tRNA (Lys) + 13 L-Methionyl-tRNA (Met) + 30 L-Phenylalanyl-tRNA(Phe) + 20 L-Prolyl-tRNA(Pro) + 35 L-Seryl-tRNA(Ser) + 19 L-Threonyl-tRNA(Thr) + 7 L-Tryptophanyl-tRNA(Trp) + 29 L-Valyl-tRNA(Val) + 23 L-Aspartyl-tRNA(Asp) + 18 L-Glutamyl-tRNA(Glu) → 1806 H+ + 1806 Phosphate + 903 ADP + 903 GDP + 14 tRNA(Tyr) + 20 tRNA(Ala) + 12 tRNA(Arg) + 20 tRNA(Asn) + 11 tRNA(Cys) + 19 tRNA(Gln) + 18 tRNA(Gly) + 10 tRNA(His) + 32 tRNA(Ile) + 68 tRNA(Leu) + 33 tRNA(Lys) + 13 tRNA(Met) + 30 tRNA(Phe) + 20 tRNA(Pro) + 35 tRNA(Ser) + 19 tRNA(Thr) + 7 tRNA(Trp) + 29 tRNA(Val) + 23 tRNA(Asp) + 18 tRNA (Glu) + PAS_chr2-1_0759_peptide  (cytoplasm)

15595. r_PAS_chr2-1_0760_peptide_translation
   946 H2O + 473 ATP + 473 GTP + 7 L-Tyrosyl-tRNA(Tyr) + 15 L-Alanyl-tRNA(Ala) + 16 L-Arginyl-tRNA(Arg) + 9 L-Asparaginyl-tRNA(Asn) + 3 L-Cysteinyl-tRNA(Cys) + 11 L-Glutaminyl-tRNA(Gln) + 11 Glycyl-tRNA(Gly) + L-Histidyl-tRNA(His) + 15 L-Isoleucyl-tRNA(Ile) + 23 L-Leucyl-tRNA(Leu) + 13 L-Lysine-tRNA (Lys) + 8 L-Methionyl-tRNA (Met) + 11 L-Phenylalanyl-tRNA(Phe) + 14 L-Prolyl-tRNA(Pro) + 16 L-Seryl-tRNA(Ser) + 13 L-Threonyl-tRNA(Thr) + 2 L-Tryptophanyl-tRNA(Trp) + 15 L-Valyl-tRNA(Val) + 11 L-Aspartyl-tRNA(Asp) + 22 L-Glutamyl-tRNA(Glu) → 946 H+ + 946 Phosphate + 473 ADP + 473 GDP + 7 tRNA(Tyr) + 15 tRNA(Ala) + 16 tRNA(Arg) + 9 tRNA(Asn) + 3 tRNA(Cys) + 11 tRNA(Gln) + 11 tRNA(Gly) + tRNA(His) + 15 tRNA(Ile) + 23 tRNA(Leu) + 13 tRNA(Lys) + 8 tRNA(Met) + 11 tRNA(Phe) + 14 tRNA(Pro) + 16 tRNA(Ser) + 13 tRNA(Thr) + 2 tRNA(Trp) + 15 tRNA(Val) + 11 tRNA(Asp) + 22 tRNA (Glu) + PAS_chr2-1_0760_peptide  (cytoplasm)

15596. r_PAS_chr2-1_0763_peptide_translation
   1182 H2O + 591 ATP + 591 GTP + 12 L-Tyrosyl-tRNA(Tyr) + 16 L-Alanyl-tRNA(Ala) + 16 L-Arginyl-tRNA(Arg) + 13 L-Asparaginyl-tRNA(Asn) + 2 L-Cysteinyl-tRNA(Cys) + 11 L-Glutaminyl-tRNA(Gln) + 27 Glycyl-tRNA(Gly) + 7 L-Histidyl-tRNA(His) + 15 L-Isoleucyl-tRNA(Ile) + 29 L-Leucyl-tRNA(Leu) + 16 L-Lysine-tRNA (Lys) + 12 L-Methionyl-tRNA (Met) + 16 L-Phenylalanyl-tRNA(Phe) + 8 L-Prolyl-tRNA(Pro) + 19 L-Seryl-tRNA(Ser) + 20 L-Threonyl-tRNA(Thr) + L-Tryptophanyl-tRNA(Trp) + 22 L-Valyl-tRNA(Val) + 20 L-Aspartyl-tRNA(Asp) + 13 L-Glutamyl-tRNA(Glu) → 1182 H+ + 1182 Phosphate + 591 ADP + 591 GDP + 12 tRNA(Tyr) + 16 tRNA(Ala) + 16 tRNA(Arg) + 13 tRNA(Asn) + 2 tRNA(Cys) + 11 tRNA(Gln) + 27 tRNA(Gly) + 7 tRNA(His) + 15 tRNA(Ile) + 29 tRNA(Leu) + 16 tRNA(Lys) + 12 tRNA(Met) + 16 tRNA(Phe) + 8 tRNA(Pro) + 19 tRNA(Ser) + 20 tRNA(Thr) + tRNA(Trp) + 22 tRNA(Val) + 20 tRNA(Asp) + 13 tRNA (Glu) + PAS_chr2-1_0763_peptide  (cytoplasm)

15597. r_PAS_chr2-1_0767_peptide_translation
   2678 H2O + 1339 ATP + 1339 GTP + 27 L-Tyrosyl-tRNA(Tyr) + 48 L-Alanyl-tRNA(Ala) + 33 L-Arginyl-tRNA(Arg) + 25 L-Asparaginyl-tRNA(Asn) + 4 L-Cysteinyl-tRNA(Cys) + 10 L-Glutaminyl-tRNA(Gln) + 57 Glycyl-tRNA(Gly) + 16 L-Histidyl-tRNA(His) + 43 L-Isoleucyl-tRNA(Ile) + 57 L-Leucyl-tRNA(Leu) + 39 L-Lysine-tRNA (Lys) + 5 L-Methionyl-tRNA (Met) + 25 L-Phenylalanyl-tRNA(Phe) + 40 L-Prolyl-tRNA(Pro) + 43 L-Seryl-tRNA(Ser) + 41 L-Threonyl-tRNA(Thr) + 14 L-Tryptophanyl-tRNA(Trp) + 57 L-Valyl-tRNA(Val) + 42 L-Aspartyl-tRNA(Asp) + 43 L-Glutamyl-tRNA(Glu) → 2678 H+ + 2678 Phosphate + 1339 ADP + 1339 GDP + 27 tRNA(Tyr) + 48 tRNA(Ala) + 33 tRNA(Arg) + 25 tRNA(Asn) + 4 tRNA(Cys) + 10 tRNA(Gln) + 57 tRNA(Gly) + 16 tRNA(His) + 43 tRNA(Ile) + 57 tRNA(Leu) + 39 tRNA(Lys) + 5 tRNA(Met) + 25 tRNA(Phe) + 40 tRNA(Pro) + 43 tRNA(Ser) + 41 tRNA(Thr) + 14 tRNA(Trp) + 57 tRNA(Val) + 42 tRNA(Asp) + 43 tRNA (Glu) + PAS_chr2-1_0767_peptide  (cytoplasm)

15598. r_PAS_chr2-1_0769_peptide_translation
   2026 H2O + 1013 ATP + 1013 GTP + 16 L-Tyrosyl-tRNA(Tyr) + 42 L-Alanyl-tRNA(Ala) + 23 L-Arginyl-tRNA(Arg) + 28 L-Asparaginyl-tRNA(Asn) + 5 L-Cysteinyl-tRNA(Cys) + 17 L-Glutaminyl-tRNA(Gln) + 35 Glycyl-tRNA(Gly) + 12 L-Histidyl-tRNA(His) + 43 L-Isoleucyl-tRNA(Ile) + 35 L-Leucyl-tRNA(Leu) + 31 L-Lysine-tRNA (Lys) + 17 L-Methionyl-tRNA (Met) + 13 L-Phenylalanyl-tRNA(Phe) + 20 L-Prolyl-tRNA(Pro) + 33 L-Seryl-tRNA(Ser) + 29 L-Threonyl-tRNA(Thr) + 3 L-Tryptophanyl-tRNA(Trp) + 44 L-Valyl-tRNA(Val) + 28 L-Aspartyl-tRNA(Asp) + 32 L-Glutamyl-tRNA(Glu) → 2026 H+ + 2026 Phosphate + 1013 ADP + 1013 GDP + 16 tRNA(Tyr) + 42 tRNA(Ala) + 23 tRNA(Arg) + 28 tRNA(Asn) + 5 tRNA(Cys) + 17 tRNA(Gln) + 35 tRNA(Gly) + 12 tRNA(His) + 43 tRNA(Ile) + 35 tRNA(Leu) + 31 tRNA(Lys) + 17 tRNA(Met) + 13 tRNA(Phe) + 20 tRNA(Pro) + 33 tRNA(Ser) + 29 tRNA(Thr) + 3 tRNA(Trp) + 44 tRNA(Val) + 28 tRNA(Asp) + 32 tRNA (Glu) + PAS_chr2-1_0769_peptide  (cytoplasm)

15599. r_PAS_chr2-1_0770_peptide_translation
   1942 H2O + 971 ATP + 971 GTP + 12 L-Tyrosyl-tRNA(Tyr) + 23 L-Alanyl-tRNA(Ala) + 28 L-Arginyl-tRNA(Arg) + 18 L-Asparaginyl-tRNA(Asn) + 7 L-Cysteinyl-tRNA(Cys) + 22 L-Glutaminyl-tRNA(Gln) + 25 Glycyl-tRNA(Gly) + 16 L-Histidyl-tRNA(His) + 42 L-Isoleucyl-tRNA(Ile) + 58 L-Leucyl-tRNA(Leu) + 22 L-Lysine-tRNA (Lys) + 13 L-Methionyl-tRNA (Met) + 17 L-Phenylalanyl-tRNA(Phe) + 22 L-Prolyl-tRNA(Pro) + 30 L-Seryl-tRNA(Ser) + 39 L-Threonyl-tRNA(Thr) + 3 L-Tryptophanyl-tRNA(Trp) + 32 L-Valyl-tRNA(Val) + 33 L-Aspartyl-tRNA(Asp) + 23 L-Glutamyl-tRNA(Glu) → 1942 H+ + 1942 Phosphate + 971 ADP + 971 GDP + 12 tRNA(Tyr) + 23 tRNA(Ala) + 28 tRNA(Arg) + 18 tRNA(Asn) + 7 tRNA(Cys) + 22 tRNA(Gln) + 25 tRNA(Gly) + 16 tRNA(His) + 42 tRNA(Ile) + 58 tRNA(Leu) + 22 tRNA(Lys) + 13 tRNA(Met) + 17 tRNA(Phe) + 22 tRNA(Pro) + 30 tRNA(Ser) + 39 tRNA(Thr) + 3 tRNA(Trp) + 32 tRNA(Val) + 33 tRNA(Asp) + 23 tRNA (Glu) + PAS_chr2-1_0770_peptide  (cytoplasm)

15600. r_PAS_chr2-1_0771_peptide_translation
   2394 H2O + 1197 ATP + 1197 GTP + 25 L-Tyrosyl-tRNA(Tyr) + 42 L-Alanyl-tRNA(Ala) + 29 L-Arginyl-tRNA(Arg) + 25 L-Asparaginyl-tRNA(Asn) + 6 L-Cysteinyl-tRNA(Cys) + 18 L-Glutaminyl-tRNA(Gln) + 39 Glycyl-tRNA(Gly) + 14 L-Histidyl-tRNA(His) + 43 L-Isoleucyl-tRNA(Ile) + 49 L-Leucyl-tRNA(Leu) + 36 L-Lysine-tRNA (Lys) + 15 L-Methionyl-tRNA (Met) + 29 L-Phenylalanyl-tRNA(Phe) + 26 L-Prolyl-tRNA(Pro) + 51 L-Seryl-tRNA(Ser) + 40 L-Threonyl-tRNA(Thr) + 9 L-Tryptophanyl-tRNA(Trp) + 30 L-Valyl-tRNA(Val) + 35 L-Aspartyl-tRNA(Asp) + 37 L-Glutamyl-tRNA(Glu) → 2394 H+ + 2394 Phosphate + 1197 ADP + 1197 GDP + 25 tRNA(Tyr) + 42 tRNA(Ala) + 29 tRNA(Arg) + 25 tRNA(Asn) + 6 tRNA(Cys) + 18 tRNA(Gln) + 39 tRNA(Gly) + 14 tRNA(His) + 43 tRNA(Ile) + 49 tRNA(Leu) + 36 tRNA(Lys) + 15 tRNA(Met) + 29 tRNA(Phe) + 26 tRNA(Pro) + 51 tRNA(Ser) + 40 tRNA(Thr) + 9 tRNA(Trp) + 30 tRNA(Val) + 35 tRNA(Asp) + 37 tRNA (Glu) + PAS_chr2-1_0771_peptide  (cytoplasm)

15601. r_PAS_chr2-1_0775_peptide_translation
   1438 H2O + 719 ATP + 719 GTP + 19 L-Tyrosyl-tRNA(Tyr) + 18 L-Alanyl-tRNA(Ala) + 17 L-Arginyl-tRNA(Arg) + 23 L-Asparaginyl-tRNA(Asn) + 5 L-Cysteinyl-tRNA(Cys) + 12 L-Glutaminyl-tRNA(Gln) + 19 Glycyl-tRNA(Gly) + 10 L-Histidyl-tRNA(His) + 25 L-Isoleucyl-tRNA(Ile) + 45 L-Leucyl-tRNA(Leu) + 23 L-Lysine-tRNA (Lys) + 7 L-Methionyl-tRNA (Met) + 16 L-Phenylalanyl-tRNA(Phe) + 13 L-Prolyl-tRNA(Pro) + 29 L-Seryl-tRNA(Ser) + 13 L-Threonyl-tRNA(Thr) + 3 L-Tryptophanyl-tRNA(Trp) + 21 L-Valyl-tRNA(Val) + 24 L-Aspartyl-tRNA(Asp) + 17 L-Glutamyl-tRNA(Glu) → 1438 H+ + 1438 Phosphate + 719 ADP + 719 GDP + 19 tRNA(Tyr) + 18 tRNA(Ala) + 17 tRNA(Arg) + 23 tRNA(Asn) + 5 tRNA(Cys) + 12 tRNA(Gln) + 19 tRNA(Gly) + 10 tRNA(His) + 25 tRNA(Ile) + 45 tRNA(Leu) + 23 tRNA(Lys) + 7 tRNA(Met) + 16 tRNA(Phe) + 13 tRNA(Pro) + 29 tRNA(Ser) + 13 tRNA(Thr) + 3 tRNA(Trp) + 21 tRNA(Val) + 24 tRNA(Asp) + 17 tRNA (Glu) + PAS_chr2-1_0775_peptide  (cytoplasm)

15602. r_PAS_chr2-1_0776_peptide_translation
   3614 H2O + 1807 ATP + 1807 GTP + 27 L-Tyrosyl-tRNA(Tyr) + 71 L-Alanyl-tRNA(Ala) + 29 L-Arginyl-tRNA(Arg) + 54 L-Asparaginyl-tRNA(Asn) + 5 L-Cysteinyl-tRNA(Cys) + 30 L-Glutaminyl-tRNA(Gln) + 77 Glycyl-tRNA(Gly) + 16 L-Histidyl-tRNA(His) + 55 L-Isoleucyl-tRNA(Ile) + 76 L-Leucyl-tRNA(Leu) + 70 L-Lysine-tRNA (Lys) + 15 L-Methionyl-tRNA (Met) + 48 L-Phenylalanyl-tRNA(Phe) + 36 L-Prolyl-tRNA(Pro) + 70 L-Seryl-tRNA(Ser) + 40 L-Threonyl-tRNA(Thr) + 10 L-Tryptophanyl-tRNA(Trp) + 73 L-Valyl-tRNA(Val) + 45 L-Aspartyl-tRNA(Asp) + 56 L-Glutamyl-tRNA(Glu) → 3614 H+ + 3614 Phosphate + 1807 ADP + 1807 GDP + 27 tRNA(Tyr) + 71 tRNA(Ala) + 29 tRNA(Arg) + 54 tRNA(Asn) + 5 tRNA(Cys) + 30 tRNA(Gln) + 77 tRNA(Gly) + 16 tRNA(His) + 55 tRNA(Ile) + 76 tRNA(Leu) + 70 tRNA(Lys) + 15 tRNA(Met) + 48 tRNA(Phe) + 36 tRNA(Pro) + 70 tRNA(Ser) + 40 tRNA(Thr) + 10 tRNA(Trp) + 73 tRNA(Val) + 45 tRNA(Asp) + 56 tRNA (Glu) + PAS_chr2-1_0776_peptide  (cytoplasm)

15603. r_PAS_chr2-1_0777_peptide_translation
   1438 H2O + 719 ATP + 719 GTP + 18 L-Tyrosyl-tRNA(Tyr) + 13 L-Alanyl-tRNA(Ala) + 24 L-Arginyl-tRNA(Arg) + 24 L-Asparaginyl-tRNA(Asn) + 11 L-Cysteinyl-tRNA(Cys) + 13 L-Glutaminyl-tRNA(Gln) + 23 Glycyl-tRNA(Gly) + 11 L-Histidyl-tRNA(His) + 28 L-Isoleucyl-tRNA(Ile) + 30 L-Leucyl-tRNA(Leu) + 26 L-Lysine-tRNA (Lys) + 7 L-Methionyl-tRNA (Met) + 9 L-Phenylalanyl-tRNA(Phe) + 17 L-Prolyl-tRNA(Pro) + 21 L-Seryl-tRNA(Ser) + 24 L-Threonyl-tRNA(Thr) + 4 L-Tryptophanyl-tRNA(Trp) + 20 L-Valyl-tRNA(Val) + 13 L-Aspartyl-tRNA(Asp) + 23 L-Glutamyl-tRNA(Glu) → 1438 H+ + 1438 Phosphate + 719 ADP + 719 GDP + 18 tRNA(Tyr) + 13 tRNA(Ala) + 24 tRNA(Arg) + 24 tRNA(Asn) + 11 tRNA(Cys) + 13 tRNA(Gln) + 23 tRNA(Gly) + 11 tRNA(His) + 28 tRNA(Ile) + 30 tRNA(Leu) + 26 tRNA(Lys) + 7 tRNA(Met) + 9 tRNA(Phe) + 17 tRNA(Pro) + 21 tRNA(Ser) + 24 tRNA(Thr) + 4 tRNA(Trp) + 20 tRNA(Val) + 13 tRNA(Asp) + 23 tRNA (Glu) + PAS_chr2-1_0777_peptide  (cytoplasm)

15604. r_PAS_chr2-1_0778_peptide_translation
   3610 H2O + 1805 ATP + 1805 GTP + 46 L-Tyrosyl-tRNA(Tyr) + 35 L-Alanyl-tRNA(Ala) + 39 L-Arginyl-tRNA(Arg) + 45 L-Asparaginyl-tRNA(Asn) + 8 L-Cysteinyl-tRNA(Cys) + 26 L-Glutaminyl-tRNA(Gln) + 51 Glycyl-tRNA(Gly) + 28 L-Histidyl-tRNA(His) + 60 L-Isoleucyl-tRNA(Ile) + 81 L-Leucyl-tRNA(Leu) + 49 L-Lysine-tRNA (Lys) + 17 L-Methionyl-tRNA (Met) + 51 L-Phenylalanyl-tRNA(Phe) + 44 L-Prolyl-tRNA(Pro) + 83 L-Seryl-tRNA(Ser) + 53 L-Threonyl-tRNA(Thr) + 21 L-Tryptophanyl-tRNA(Trp) + 49 L-Valyl-tRNA(Val) + 60 L-Aspartyl-tRNA(Asp) + 56 L-Glutamyl-tRNA(Glu) → 3610 H+ + 3610 Phosphate + 1805 ADP + 1805 GDP + 46 tRNA(Tyr) + 35 tRNA(Ala) + 39 tRNA(Arg) + 45 tRNA(Asn) + 8 tRNA(Cys) + 26 tRNA(Gln) + 51 tRNA(Gly) + 28 tRNA(His) + 60 tRNA(Ile) + 81 tRNA(Leu) + 49 tRNA(Lys) + 17 tRNA(Met) + 51 tRNA(Phe) + 44 tRNA(Pro) + 83 tRNA(Ser) + 53 tRNA(Thr) + 21 tRNA(Trp) + 49 tRNA(Val) + 60 tRNA(Asp) + 56 tRNA (Glu) + PAS_chr2-1_0778_peptide  (cytoplasm)

15605. r_PAS_chr2-1_0785_peptide_translation
   2810 H2O + 1405 ATP + 1405 GTP + 29 L-Tyrosyl-tRNA(Tyr) + 50 L-Alanyl-tRNA(Ala) + 25 L-Arginyl-tRNA(Arg) + 31 L-Asparaginyl-tRNA(Asn) + 9 L-Cysteinyl-tRNA(Cys) + 28 L-Glutaminyl-tRNA(Gln) + 47 Glycyl-tRNA(Gly) + 14 L-Histidyl-tRNA(His) + 53 L-Isoleucyl-tRNA(Ile) + 66 L-Leucyl-tRNA(Leu) + 61 L-Lysine-tRNA (Lys) + 9 L-Methionyl-tRNA (Met) + 22 L-Phenylalanyl-tRNA(Phe) + 22 L-Prolyl-tRNA(Pro) + 43 L-Seryl-tRNA(Ser) + 45 L-Threonyl-tRNA(Thr) + 10 L-Tryptophanyl-tRNA(Trp) + 56 L-Valyl-tRNA(Val) + 38 L-Aspartyl-tRNA(Asp) + 44 L-Glutamyl-tRNA(Glu) → 2810 H+ + 2810 Phosphate + 1405 ADP + 1405 GDP + 29 tRNA(Tyr) + 50 tRNA(Ala) + 25 tRNA(Arg) + 31 tRNA(Asn) + 9 tRNA(Cys) + 28 tRNA(Gln) + 47 tRNA(Gly) + 14 tRNA(His) + 53 tRNA(Ile) + 66 tRNA(Leu) + 61 tRNA(Lys) + 9 tRNA(Met) + 22 tRNA(Phe) + 22 tRNA(Pro) + 43 tRNA(Ser) + 45 tRNA(Thr) + 10 tRNA(Trp) + 56 tRNA(Val) + 38 tRNA(Asp) + 44 tRNA (Glu) + PAS_chr2-1_0785_peptide  (cytoplasm)

15606. r_PAS_chr2-1_0786_peptide_translation
   1554 H2O + 777 ATP + 777 GTP + 21 L-Tyrosyl-tRNA(Tyr) + 17 L-Alanyl-tRNA(Ala) + 24 L-Arginyl-tRNA(Arg) + 17 L-Asparaginyl-tRNA(Asn) + 10 L-Cysteinyl-tRNA(Cys) + 8 L-Glutaminyl-tRNA(Gln) + 27 Glycyl-tRNA(Gly) + 15 L-Histidyl-tRNA(His) + 18 L-Isoleucyl-tRNA(Ile) + 40 L-Leucyl-tRNA(Leu) + 16 L-Lysine-tRNA (Lys) + 10 L-Methionyl-tRNA (Met) + 21 L-Phenylalanyl-tRNA(Phe) + 23 L-Prolyl-tRNA(Pro) + 38 L-Seryl-tRNA(Ser) + 13 L-Threonyl-tRNA(Thr) + 8 L-Tryptophanyl-tRNA(Trp) + 24 L-Valyl-tRNA(Val) + 22 L-Aspartyl-tRNA(Asp) + 16 L-Glutamyl-tRNA(Glu) → 1554 H+ + 1554 Phosphate + 777 ADP + 777 GDP + 21 tRNA(Tyr) + 17 tRNA(Ala) + 24 tRNA(Arg) + 17 tRNA(Asn) + 10 tRNA(Cys) + 8 tRNA(Gln) + 27 tRNA(Gly) + 15 tRNA(His) + 18 tRNA(Ile) + 40 tRNA(Leu) + 16 tRNA(Lys) + 10 tRNA(Met) + 21 tRNA(Phe) + 23 tRNA(Pro) + 38 tRNA(Ser) + 13 tRNA(Thr) + 8 tRNA(Trp) + 24 tRNA(Val) + 22 tRNA(Asp) + 16 tRNA (Glu) + PAS_chr2-1_0786_peptide  (cytoplasm)

15607. r_PAS_chr2-1_0787_peptide_translation
   2522 H2O + 1261 ATP + 1261 GTP + 30 L-Tyrosyl-tRNA(Tyr) + 35 L-Alanyl-tRNA(Ala) + 14 L-Arginyl-tRNA(Arg) + 47 L-Asparaginyl-tRNA(Asn) + 6 L-Cysteinyl-tRNA(Cys) + 23 L-Glutaminyl-tRNA(Gln) + 40 Glycyl-tRNA(Gly) + 17 L-Histidyl-tRNA(His) + 30 L-Isoleucyl-tRNA(Ile) + 52 L-Leucyl-tRNA(Leu) + 17 L-Lysine-tRNA (Lys) + 14 L-Methionyl-tRNA (Met) + 35 L-Phenylalanyl-tRNA(Phe) + 35 L-Prolyl-tRNA(Pro) + 28 L-Seryl-tRNA(Ser) + 44 L-Threonyl-tRNA(Thr) + 10 L-Tryptophanyl-tRNA(Trp) + 56 L-Valyl-tRNA(Val) + 54 L-Aspartyl-tRNA(Asp) + 43 L-Glutamyl-tRNA(Glu) → 2522 H+ + 2522 Phosphate + 1261 ADP + 1261 GDP + 30 tRNA(Tyr) + 35 tRNA(Ala) + 14 tRNA(Arg) + 47 tRNA(Asn) + 6 tRNA(Cys) + 23 tRNA(Gln) + 40 tRNA(Gly) + 17 tRNA(His) + 30 tRNA(Ile) + 52 tRNA(Leu) + 17 tRNA(Lys) + 14 tRNA(Met) + 35 tRNA(Phe) + 35 tRNA(Pro) + 28 tRNA(Ser) + 44 tRNA(Thr) + 10 tRNA(Trp) + 56 tRNA(Val) + 54 tRNA(Asp) + 43 tRNA (Glu) + PAS_chr2-1_0787_peptide  (cytoplasm)

15608. r_PAS_chr2-1_0794_peptide_translation
   1358 H2O + 679 ATP + 679 GTP + 13 L-Tyrosyl-tRNA(Tyr) + 23 L-Alanyl-tRNA(Ala) + 15 L-Arginyl-tRNA(Arg) + 16 L-Asparaginyl-tRNA(Asn) + 5 L-Cysteinyl-tRNA(Cys) + 5 L-Glutaminyl-tRNA(Gln) + 21 Glycyl-tRNA(Gly) + 5 L-Histidyl-tRNA(His) + 21 L-Isoleucyl-tRNA(Ile) + 42 L-Leucyl-tRNA(Leu) + 24 L-Lysine-tRNA (Lys) + 8 L-Methionyl-tRNA (Met) + 17 L-Phenylalanyl-tRNA(Phe) + 16 L-Prolyl-tRNA(Pro) + 32 L-Seryl-tRNA(Ser) + 15 L-Threonyl-tRNA(Thr) + 5 L-Tryptophanyl-tRNA(Trp) + 17 L-Valyl-tRNA(Val) + 22 L-Aspartyl-tRNA(Asp) + 17 L-Glutamyl-tRNA(Glu) → 1358 H+ + 1358 Phosphate + 679 ADP + 679 GDP + 13 tRNA(Tyr) + 23 tRNA(Ala) + 15 tRNA(Arg) + 16 tRNA(Asn) + 5 tRNA(Cys) + 5 tRNA(Gln) + 21 tRNA(Gly) + 5 tRNA(His) + 21 tRNA(Ile) + 42 tRNA(Leu) + 24 tRNA(Lys) + 8 tRNA(Met) + 17 tRNA(Phe) + 16 tRNA(Pro) + 32 tRNA(Ser) + 15 tRNA(Thr) + 5 tRNA(Trp) + 17 tRNA(Val) + 22 tRNA(Asp) + 17 tRNA (Glu) + PAS_chr2-1_0794_peptide  (cytoplasm)

15609. r_PAS_chr2-1_0807_peptide_translation
   6506 H2O + 3253 ATP + 3253 GTP + 62 L-Tyrosyl-tRNA(Tyr) + 80 L-Alanyl-tRNA(Ala) + 77 L-Arginyl-tRNA(Arg) + 77 L-Asparaginyl-tRNA(Asn) + 19 L-Cysteinyl-tRNA(Cys) + 56 L-Glutaminyl-tRNA(Gln) + 88 Glycyl-tRNA(Gly) + 22 L-Histidyl-tRNA(His) + 112 L-Isoleucyl-tRNA(Ile) + 163 L-Leucyl-tRNA(Leu) + 117 L-Lysine-tRNA (Lys) + 39 L-Methionyl-tRNA (Met) + 64 L-Phenylalanyl-tRNA(Phe) + 63 L-Prolyl-tRNA(Pro) + 150 L-Seryl-tRNA(Ser) + 115 L-Threonyl-tRNA(Thr) + 18 L-Tryptophanyl-tRNA(Trp) + 101 L-Valyl-tRNA(Val) + 94 L-Aspartyl-tRNA(Asp) + 109 L-Glutamyl-tRNA(Glu) → 6506 H+ + 6506 Phosphate + 3253 ADP + 3253 GDP + 62 tRNA(Tyr) + 80 tRNA(Ala) + 77 tRNA(Arg) + 77 tRNA(Asn) + 19 tRNA(Cys) + 56 tRNA(Gln) + 88 tRNA(Gly) + 22 tRNA(His) + 112 tRNA(Ile) + 163 tRNA(Leu) + 117 tRNA(Lys) + 39 tRNA(Met) + 64 tRNA(Phe) + 63 tRNA(Pro) + 150 tRNA(Ser) + 115 tRNA(Thr) + 18 tRNA(Trp) + 101 tRNA(Val) + 94 tRNA(Asp) + 109 tRNA (Glu) + PAS_chr2-1_0807_peptide  (cytoplasm)

15610. r_PAS_chr2-1_0813_peptide_translation
   3722 H2O + 1861 ATP + 1861 GTP + 18 L-Tyrosyl-tRNA(Tyr) + 58 L-Alanyl-tRNA(Ala) + 16 L-Arginyl-tRNA(Arg) + 43 L-Asparaginyl-tRNA(Asn) + 17 L-Cysteinyl-tRNA(Cys) + 28 L-Glutaminyl-tRNA(Gln) + 54 Glycyl-tRNA(Gly) + 14 L-Histidyl-tRNA(His) + 79 L-Isoleucyl-tRNA(Ile) + 97 L-Leucyl-tRNA(Leu) + 56 L-Lysine-tRNA (Lys) + 22 L-Methionyl-tRNA (Met) + 44 L-Phenylalanyl-tRNA(Phe) + 29 L-Prolyl-tRNA(Pro) + 104 L-Seryl-tRNA(Ser) + 58 L-Threonyl-tRNA(Thr) + 7 L-Tryptophanyl-tRNA(Trp) + 91 L-Valyl-tRNA(Val) + 44 L-Aspartyl-tRNA(Asp) + 51 L-Glutamyl-tRNA(Glu) → 3722 H+ + 3722 Phosphate + 1861 ADP + 1861 GDP + 18 tRNA(Tyr) + 58 tRNA(Ala) + 16 tRNA(Arg) + 43 tRNA(Asn) + 17 tRNA(Cys) + 28 tRNA(Gln) + 54 tRNA(Gly) + 14 tRNA(His) + 79 tRNA(Ile) + 97 tRNA(Leu) + 56 tRNA(Lys) + 22 tRNA(Met) + 44 tRNA(Phe) + 29 tRNA(Pro) + 104 tRNA(Ser) + 58 tRNA(Thr) + 7 tRNA(Trp) + 91 tRNA(Val) + 44 tRNA(Asp) + 51 tRNA (Glu) + PAS_chr2-1_0813_peptide  (cytoplasm)

15611. r_PAS_chr2-1_0850_peptide_translation
   862 H2O + 431 ATP + 431 GTP + 5 L-Tyrosyl-tRNA(Tyr) + 18 L-Alanyl-tRNA(Ala) + 12 L-Arginyl-tRNA(Arg) + 8 L-Asparaginyl-tRNA(Asn) + 4 L-Cysteinyl-tRNA(Cys) + 4 L-Glutaminyl-tRNA(Gln) + 17 Glycyl-tRNA(Gly) + 5 L-Histidyl-tRNA(His) + 12 L-Isoleucyl-tRNA(Ile) + 19 L-Leucyl-tRNA(Leu) + 13 L-Lysine-tRNA (Lys) + 6 L-Methionyl-tRNA (Met) + 9 L-Phenylalanyl-tRNA(Phe) + 11 L-Prolyl-tRNA(Pro) + 19 L-Seryl-tRNA(Ser) + 10 L-Threonyl-tRNA(Thr) + 3 L-Tryptophanyl-tRNA(Trp) + 14 L-Valyl-tRNA(Val) + 16 L-Aspartyl-tRNA(Asp) + 10 L-Glutamyl-tRNA(Glu) → 862 H+ + 862 Phosphate + 431 ADP + 431 GDP + 5 tRNA(Tyr) + 18 tRNA(Ala) + 12 tRNA(Arg) + 8 tRNA(Asn) + 4 tRNA(Cys) + 4 tRNA(Gln) + 17 tRNA(Gly) + 5 tRNA(His) + 12 tRNA(Ile) + 19 tRNA(Leu) + 13 tRNA(Lys) + 6 tRNA(Met) + 9 tRNA(Phe) + 11 tRNA(Pro) + 19 tRNA(Ser) + 10 tRNA(Thr) + 3 tRNA(Trp) + 14 tRNA(Val) + 16 tRNA(Asp) + 10 tRNA (Glu) + PAS_chr2-1_0850_peptide  (cytoplasm)

15612. r_PAS_chr2-1_0853_peptide_translation
   2106 H2O + 1053 ATP + 1053 GTP + 15 L-Tyrosyl-tRNA(Tyr) + 49 L-Alanyl-tRNA(Ala) + 15 L-Arginyl-tRNA(Arg) + 28 L-Asparaginyl-tRNA(Asn) + 4 L-Cysteinyl-tRNA(Cys) + 20 L-Glutaminyl-tRNA(Gln) + 48 Glycyl-tRNA(Gly) + 9 L-Histidyl-tRNA(His) + 35 L-Isoleucyl-tRNA(Ile) + 37 L-Leucyl-tRNA(Leu) + 37 L-Lysine-tRNA (Lys) + 7 L-Methionyl-tRNA (Met) + 23 L-Phenylalanyl-tRNA(Phe) + 21 L-Prolyl-tRNA(Pro) + 33 L-Seryl-tRNA(Ser) + 34 L-Threonyl-tRNA(Thr) + 6 L-Tryptophanyl-tRNA(Trp) + 47 L-Valyl-tRNA(Val) + 23 L-Aspartyl-tRNA(Asp) + 35 L-Glutamyl-tRNA(Glu) → 2106 H+ + 2106 Phosphate + 1053 ADP + 1053 GDP + 15 tRNA(Tyr) + 49 tRNA(Ala) + 15 tRNA(Arg) + 28 tRNA(Asn) + 4 tRNA(Cys) + 20 tRNA(Gln) + 48 tRNA(Gly) + 9 tRNA(His) + 35 tRNA(Ile) + 37 tRNA(Leu) + 37 tRNA(Lys) + 7 tRNA(Met) + 23 tRNA(Phe) + 21 tRNA(Pro) + 33 tRNA(Ser) + 34 tRNA(Thr) + 6 tRNA(Trp) + 47 tRNA(Val) + 23 tRNA(Asp) + 35 tRNA (Glu) + PAS_chr2-1_0853_peptide  (cytoplasm)

15613. r_PAS_chr2-1_0856_peptide_translation
   986 H2O + 493 ATP + 493 GTP + 2 L-Tyrosyl-tRNA(Tyr) + 14 L-Alanyl-tRNA(Ala) + 5 L-Arginyl-tRNA(Arg) + 12 L-Asparaginyl-tRNA(Asn) + 5 L-Cysteinyl-tRNA(Cys) + 11 L-Glutaminyl-tRNA(Gln) + 19 Glycyl-tRNA(Gly) + 5 L-Histidyl-tRNA(His) + 21 L-Isoleucyl-tRNA(Ile) + 38 L-Leucyl-tRNA(Leu) + 25 L-Lysine-tRNA (Lys) + 5 L-Methionyl-tRNA (Met) + 6 L-Phenylalanyl-tRNA(Phe) + 4 L-Prolyl-tRNA(Pro) + 21 L-Seryl-tRNA(Ser) + 17 L-Threonyl-tRNA(Thr) + 14 L-Valyl-tRNA(Val) + 14 L-Aspartyl-tRNA(Asp) + 8 L-Glutamyl-tRNA(Glu) → 986 H+ + 986 Phosphate + 493 ADP + 493 GDP + 2 tRNA(Tyr) + 14 tRNA(Ala) + 5 tRNA(Arg) + 12 tRNA(Asn) + 5 tRNA(Cys) + 11 tRNA(Gln) + 19 tRNA(Gly) + 5 tRNA(His) + 21 tRNA(Ile) + 38 tRNA(Leu) + 25 tRNA(Lys) + 5 tRNA(Met) + 6 tRNA(Phe) + 4 tRNA(Pro) + 21 tRNA(Ser) + 17 tRNA(Thr) + 14 tRNA(Val) + 14 tRNA(Asp) + 8 tRNA (Glu) + PAS_chr2-1_0856_peptide  (cytoplasm)

15614. r_PAS_chr2-1_0862_peptide_translation
   1490 H2O + 745 ATP + 745 GTP + 14 L-Tyrosyl-tRNA(Tyr) + 34 L-Alanyl-tRNA(Ala) + 16 L-Arginyl-tRNA(Arg) + 24 L-Asparaginyl-tRNA(Asn) + 3 L-Cysteinyl-tRNA(Cys) + 14 L-Glutaminyl-tRNA(Gln) + 32 Glycyl-tRNA(Gly) + 5 L-Histidyl-tRNA(His) + 24 L-Isoleucyl-tRNA(Ile) + 35 L-Leucyl-tRNA(Leu) + 25 L-Lysine-tRNA (Lys) + 6 L-Methionyl-tRNA (Met) + 10 L-Phenylalanyl-tRNA(Phe) + 18 L-Prolyl-tRNA(Pro) + 23 L-Seryl-tRNA(Ser) + 20 L-Threonyl-tRNA(Thr) + 4 L-Tryptophanyl-tRNA(Trp) + 25 L-Valyl-tRNA(Val) + 23 L-Aspartyl-tRNA(Asp) + 17 L-Glutamyl-tRNA(Glu) → 1490 H+ + 1490 Phosphate + 745 ADP + 745 GDP + 14 tRNA(Tyr) + 34 tRNA(Ala) + 16 tRNA(Arg) + 24 tRNA(Asn) + 3 tRNA(Cys) + 14 tRNA(Gln) + 32 tRNA(Gly) + 5 tRNA(His) + 24 tRNA(Ile) + 35 tRNA(Leu) + 25 tRNA(Lys) + 6 tRNA(Met) + 10 tRNA(Phe) + 18 tRNA(Pro) + 23 tRNA(Ser) + 20 tRNA(Thr) + 4 tRNA(Trp) + 25 tRNA(Val) + 23 tRNA(Asp) + 17 tRNA (Glu) + PAS_chr2-1_0862_peptide  (cytoplasm)

15615. r_PAS_chr2-1_0864_peptide_translation
   1194 H2O + 597 ATP + 597 GTP + 7 L-Tyrosyl-tRNA(Tyr) + 25 L-Alanyl-tRNA(Ala) + 18 L-Arginyl-tRNA(Arg) + 11 L-Asparaginyl-tRNA(Asn) + 3 L-Cysteinyl-tRNA(Cys) + 13 L-Glutaminyl-tRNA(Gln) + 12 Glycyl-tRNA(Gly) + 6 L-Histidyl-tRNA(His) + 16 L-Isoleucyl-tRNA(Ile) + 35 L-Leucyl-tRNA(Leu) + 12 L-Lysine-tRNA (Lys) + 8 L-Methionyl-tRNA (Met) + 7 L-Phenylalanyl-tRNA(Phe) + 21 L-Prolyl-tRNA(Pro) + 29 L-Seryl-tRNA(Ser) + 17 L-Threonyl-tRNA(Thr) + L-Tryptophanyl-tRNA(Trp) + 24 L-Valyl-tRNA(Val) + 14 L-Aspartyl-tRNA(Asp) + 19 L-Glutamyl-tRNA(Glu) → 1194 H+ + 1194 Phosphate + 597 ADP + 597 GDP + 7 tRNA(Tyr) + 25 tRNA(Ala) + 18 tRNA(Arg) + 11 tRNA(Asn) + 3 tRNA(Cys) + 13 tRNA(Gln) + 12 tRNA(Gly) + 6 tRNA(His) + 16 tRNA(Ile) + 35 tRNA(Leu) + 12 tRNA(Lys) + 8 tRNA(Met) + 7 tRNA(Phe) + 21 tRNA(Pro) + 29 tRNA(Ser) + 17 tRNA(Thr) + tRNA(Trp) + 24 tRNA(Val) + 14 tRNA(Asp) + 19 tRNA (Glu) + PAS_chr2-1_0864_peptide  (cytoplasm)

15616. r_PAS_chr2-1_0868_peptide_translation
   3846 H2O + 1923 ATP + 1923 GTP + 22 L-Tyrosyl-tRNA(Tyr) + 43 L-Alanyl-tRNA(Ala) + 34 L-Arginyl-tRNA(Arg) + 52 L-Asparaginyl-tRNA(Asn) + 7 L-Cysteinyl-tRNA(Cys) + 43 L-Glutaminyl-tRNA(Gln) + 38 Glycyl-tRNA(Gly) + 17 L-Histidyl-tRNA(His) + 67 L-Isoleucyl-tRNA(Ile) + 124 L-Leucyl-tRNA(Leu) + 85 L-Lysine-tRNA (Lys) + 20 L-Methionyl-tRNA (Met) + 34 L-Phenylalanyl-tRNA(Phe) + 22 L-Prolyl-tRNA(Pro) + 85 L-Seryl-tRNA(Ser) + 46 L-Threonyl-tRNA(Thr) + 13 L-Tryptophanyl-tRNA(Trp) + 62 L-Valyl-tRNA(Val) + 71 L-Aspartyl-tRNA(Asp) + 76 L-Glutamyl-tRNA(Glu) → 3846 H+ + 3846 Phosphate + 1923 ADP + 1923 GDP + 22 tRNA(Tyr) + 43 tRNA(Ala) + 34 tRNA(Arg) + 52 tRNA(Asn) + 7 tRNA(Cys) + 43 tRNA(Gln) + 38 tRNA(Gly) + 17 tRNA(His) + 67 tRNA(Ile) + 124 tRNA(Leu) + 85 tRNA(Lys) + 20 tRNA(Met) + 34 tRNA(Phe) + 22 tRNA(Pro) + 85 tRNA(Ser) + 46 tRNA(Thr) + 13 tRNA(Trp) + 62 tRNA(Val) + 71 tRNA(Asp) + 76 tRNA (Glu) + PAS_chr2-1_0868_peptide  (cytoplasm)

15617. r_PAS_chr2-1_0870_peptide_translation
   2602 H2O + 1301 ATP + 1301 GTP + 28 L-Tyrosyl-tRNA(Tyr) + 20 L-Alanyl-tRNA(Ala) + 32 L-Arginyl-tRNA(Arg) + 47 L-Asparaginyl-tRNA(Asn) + 7 L-Cysteinyl-tRNA(Cys) + 28 L-Glutaminyl-tRNA(Gln) + 29 Glycyl-tRNA(Gly) + 16 L-Histidyl-tRNA(His) + 35 L-Isoleucyl-tRNA(Ile) + 74 L-Leucyl-tRNA(Leu) + 48 L-Lysine-tRNA (Lys) + 10 L-Methionyl-tRNA (Met) + 27 L-Phenylalanyl-tRNA(Phe) + 23 L-Prolyl-tRNA(Pro) + 59 L-Seryl-tRNA(Ser) + 37 L-Threonyl-tRNA(Thr) + 7 L-Tryptophanyl-tRNA(Trp) + 28 L-Valyl-tRNA(Val) + 45 L-Aspartyl-tRNA(Asp) + 50 L-Glutamyl-tRNA(Glu) → 2602 H+ + 2602 Phosphate + 1301 ADP + 1301 GDP + 28 tRNA(Tyr) + 20 tRNA(Ala) + 32 tRNA(Arg) + 47 tRNA(Asn) + 7 tRNA(Cys) + 28 tRNA(Gln) + 29 tRNA(Gly) + 16 tRNA(His) + 35 tRNA(Ile) + 74 tRNA(Leu) + 48 tRNA(Lys) + 10 tRNA(Met) + 27 tRNA(Phe) + 23 tRNA(Pro) + 59 tRNA(Ser) + 37 tRNA(Thr) + 7 tRNA(Trp) + 28 tRNA(Val) + 45 tRNA(Asp) + 50 tRNA (Glu) + PAS_chr2-1_0870_peptide  (cytoplasm)

15618. r_PAS_chr2-1_0871_peptide_translation
   2134 H2O + 1067 ATP + 1067 GTP + 6 L-Tyrosyl-tRNA(Tyr) + 31 L-Alanyl-tRNA(Ala) + 19 L-Arginyl-tRNA(Arg) + 28 L-Asparaginyl-tRNA(Asn) + 4 L-Cysteinyl-tRNA(Cys) + 22 L-Glutaminyl-tRNA(Gln) + 31 Glycyl-tRNA(Gly) + 11 L-Histidyl-tRNA(His) + 36 L-Isoleucyl-tRNA(Ile) + 43 L-Leucyl-tRNA(Leu) + 37 L-Lysine-tRNA (Lys) + 10 L-Methionyl-tRNA (Met) + 12 L-Phenylalanyl-tRNA(Phe) + 32 L-Prolyl-tRNA(Pro) + 41 L-Seryl-tRNA(Ser) + 33 L-Threonyl-tRNA(Thr) + 5 L-Tryptophanyl-tRNA(Trp) + 32 L-Valyl-tRNA(Val) + 65 L-Aspartyl-tRNA(Asp) + 35 L-Glutamyl-tRNA(Glu) → 2134 H+ + 2134 Phosphate + 1067 ADP + 1067 GDP + 6 tRNA(Tyr) + 31 tRNA(Ala) + 19 tRNA(Arg) + 28 tRNA(Asn) + 4 tRNA(Cys) + 22 tRNA(Gln) + 31 tRNA(Gly) + 11 tRNA(His) + 36 tRNA(Ile) + 43 tRNA(Leu) + 37 tRNA(Lys) + 10 tRNA(Met) + 12 tRNA(Phe) + 32 tRNA(Pro) + 41 tRNA(Ser) + 33 tRNA(Thr) + 5 tRNA(Trp) + 32 tRNA(Val) + 65 tRNA(Asp) + 35 tRNA (Glu) + PAS_chr2-1_0871_peptide  (cytoplasm)

15619. r_PAS_chr2-1_0878_peptide_translation
   2614 H2O + 1307 ATP + 1307 GTP + 22 L-Tyrosyl-tRNA(Tyr) + 42 L-Alanyl-tRNA(Ala) + 27 L-Arginyl-tRNA(Arg) + 35 L-Asparaginyl-tRNA(Asn) + 5 L-Cysteinyl-tRNA(Cys) + 19 L-Glutaminyl-tRNA(Gln) + 49 Glycyl-tRNA(Gly) + 14 L-Histidyl-tRNA(His) + 40 L-Isoleucyl-tRNA(Ile) + 60 L-Leucyl-tRNA(Leu) + 45 L-Lysine-tRNA (Lys) + 18 L-Methionyl-tRNA (Met) + 31 L-Phenylalanyl-tRNA(Phe) + 26 L-Prolyl-tRNA(Pro) + 56 L-Seryl-tRNA(Ser) + 28 L-Threonyl-tRNA(Thr) + 13 L-Tryptophanyl-tRNA(Trp) + 39 L-Valyl-tRNA(Val) + 48 L-Aspartyl-tRNA(Asp) + 36 L-Glutamyl-tRNA(Glu) → 2614 H+ + 2614 Phosphate + 1307 ADP + 1307 GDP + 22 tRNA(Tyr) + 42 tRNA(Ala) + 27 tRNA(Arg) + 35 tRNA(Asn) + 5 tRNA(Cys) + 19 tRNA(Gln) + 49 tRNA(Gly) + 14 tRNA(His) + 40 tRNA(Ile) + 60 tRNA(Leu) + 45 tRNA(Lys) + 18 tRNA(Met) + 31 tRNA(Phe) + 26 tRNA(Pro) + 56 tRNA(Ser) + 28 tRNA(Thr) + 13 tRNA(Trp) + 39 tRNA(Val) + 48 tRNA(Asp) + 36 tRNA (Glu) + PAS_chr2-1_0878_peptide  (cytoplasm)

15620. r_PAS_chr2-1_0885_peptide_translation
   1178 H2O + 589 ATP + 589 GTP + 12 L-Tyrosyl-tRNA(Tyr) + 16 L-Alanyl-tRNA(Ala) + 7 L-Arginyl-tRNA(Arg) + 9 L-Asparaginyl-tRNA(Asn) + 5 L-Cysteinyl-tRNA(Cys) + 8 L-Glutaminyl-tRNA(Gln) + 16 Glycyl-tRNA(Gly) + 10 L-Histidyl-tRNA(His) + 21 L-Isoleucyl-tRNA(Ile) + 29 L-Leucyl-tRNA(Leu) + 23 L-Lysine-tRNA (Lys) + 9 L-Methionyl-tRNA (Met) + 15 L-Phenylalanyl-tRNA(Phe) + 16 L-Prolyl-tRNA(Pro) + 18 L-Seryl-tRNA(Ser) + 14 L-Threonyl-tRNA(Thr) + 4 L-Tryptophanyl-tRNA(Trp) + 20 L-Valyl-tRNA(Val) + 19 L-Aspartyl-tRNA(Asp) + 23 L-Glutamyl-tRNA(Glu) → 1178 H+ + 1178 Phosphate + 589 ADP + 589 GDP + 12 tRNA(Tyr) + 16 tRNA(Ala) + 7 tRNA(Arg) + 9 tRNA(Asn) + 5 tRNA(Cys) + 8 tRNA(Gln) + 16 tRNA(Gly) + 10 tRNA(His) + 21 tRNA(Ile) + 29 tRNA(Leu) + 23 tRNA(Lys) + 9 tRNA(Met) + 15 tRNA(Phe) + 16 tRNA(Pro) + 18 tRNA(Ser) + 14 tRNA(Thr) + 4 tRNA(Trp) + 20 tRNA(Val) + 19 tRNA(Asp) + 23 tRNA (Glu) + PAS_chr2-1_0885_peptide  (cytoplasm)

15621. r_PAS_chr2-2_0009_peptide_translation
   2090 H2O + 1045 ATP + 1045 GTP + 16 L-Tyrosyl-tRNA(Tyr) + 32 L-Alanyl-tRNA(Ala) + 21 L-Arginyl-tRNA(Arg) + 20 L-Asparaginyl-tRNA(Asn) + 6 L-Cysteinyl-tRNA(Cys) + 21 L-Glutaminyl-tRNA(Gln) + 33 Glycyl-tRNA(Gly) + 8 L-Histidyl-tRNA(His) + 46 L-Isoleucyl-tRNA(Ile) + 44 L-Leucyl-tRNA(Leu) + 20 L-Lysine-tRNA (Lys) + 19 L-Methionyl-tRNA (Met) + 24 L-Phenylalanyl-tRNA(Phe) + 18 L-Prolyl-tRNA(Pro) + 30 L-Seryl-tRNA(Ser) + 33 L-Threonyl-tRNA(Thr) + 22 L-Tryptophanyl-tRNA(Trp) + 45 L-Valyl-tRNA(Val) + 29 L-Aspartyl-tRNA(Asp) + 35 L-Glutamyl-tRNA(Glu) → 2090 H+ + 2090 Phosphate + 1045 ADP + 1045 GDP + 16 tRNA(Tyr) + 32 tRNA(Ala) + 21 tRNA(Arg) + 20 tRNA(Asn) + 6 tRNA(Cys) + 21 tRNA(Gln) + 33 tRNA(Gly) + 8 tRNA(His) + 46 tRNA(Ile) + 44 tRNA(Leu) + 20 tRNA(Lys) + 19 tRNA(Met) + 24 tRNA(Phe) + 18 tRNA(Pro) + 30 tRNA(Ser) + 33 tRNA(Thr) + 22 tRNA(Trp) + 45 tRNA(Val) + 29 tRNA(Asp) + 35 tRNA (Glu) + PAS_chr2-2_0009_peptide  (cytoplasm)

15622. r_PAS_chr2-2_0017_peptide_translation
   2626 H2O + 1313 ATP + 1313 GTP + 28 L-Tyrosyl-tRNA(Tyr) + 31 L-Alanyl-tRNA(Ala) + 22 L-Arginyl-tRNA(Arg) + 41 L-Asparaginyl-tRNA(Asn) + 8 L-Cysteinyl-tRNA(Cys) + 22 L-Glutaminyl-tRNA(Gln) + 46 Glycyl-tRNA(Gly) + 17 L-Histidyl-tRNA(His) + 31 L-Isoleucyl-tRNA(Ile) + 60 L-Leucyl-tRNA(Leu) + 43 L-Lysine-tRNA (Lys) + 14 L-Methionyl-tRNA (Met) + 29 L-Phenylalanyl-tRNA(Phe) + 24 L-Prolyl-tRNA(Pro) + 69 L-Seryl-tRNA(Ser) + 35 L-Threonyl-tRNA(Thr) + 6 L-Tryptophanyl-tRNA(Trp) + 29 L-Valyl-tRNA(Val) + 55 L-Aspartyl-tRNA(Asp) + 46 L-Glutamyl-tRNA(Glu) → 2626 H+ + 2626 Phosphate + 1313 ADP + 1313 GDP + 28 tRNA(Tyr) + 31 tRNA(Ala) + 22 tRNA(Arg) + 41 tRNA(Asn) + 8 tRNA(Cys) + 22 tRNA(Gln) + 46 tRNA(Gly) + 17 tRNA(His) + 31 tRNA(Ile) + 60 tRNA(Leu) + 43 tRNA(Lys) + 14 tRNA(Met) + 29 tRNA(Phe) + 24 tRNA(Pro) + 69 tRNA(Ser) + 35 tRNA(Thr) + 6 tRNA(Trp) + 29 tRNA(Val) + 55 tRNA(Asp) + 46 tRNA (Glu) + PAS_chr2-2_0017_peptide  (cytoplasm)

15623. r_PAS_chr2-2_0021_peptide_translation
   1738 H2O + 869 ATP + 869 GTP + 16 L-Tyrosyl-tRNA(Tyr) + 29 L-Alanyl-tRNA(Ala) + 22 L-Arginyl-tRNA(Arg) + 20 L-Asparaginyl-tRNA(Asn) + 3 L-Cysteinyl-tRNA(Cys) + 10 L-Glutaminyl-tRNA(Gln) + 39 Glycyl-tRNA(Gly) + 3 L-Histidyl-tRNA(His) + 25 L-Isoleucyl-tRNA(Ile) + 50 L-Leucyl-tRNA(Leu) + 38 L-Lysine-tRNA (Lys) + 4 L-Methionyl-tRNA (Met) + 15 L-Phenylalanyl-tRNA(Phe) + 30 L-Prolyl-tRNA(Pro) + 33 L-Seryl-tRNA(Ser) + 19 L-Threonyl-tRNA(Thr) + 2 L-Tryptophanyl-tRNA(Trp) + 29 L-Valyl-tRNA(Val) + 26 L-Aspartyl-tRNA(Asp) + 21 L-Glutamyl-tRNA(Glu) → 1738 H+ + 1738 Phosphate + 869 ADP + 869 GDP + 16 tRNA(Tyr) + 29 tRNA(Ala) + 22 tRNA(Arg) + 20 tRNA(Asn) + 3 tRNA(Cys) + 10 tRNA(Gln) + 39 tRNA(Gly) + 3 tRNA(His) + 25 tRNA(Ile) + 50 tRNA(Leu) + 38 tRNA(Lys) + 4 tRNA(Met) + 15 tRNA(Phe) + 30 tRNA(Pro) + 33 tRNA(Ser) + 19 tRNA(Thr) + 2 tRNA(Trp) + 29 tRNA(Val) + 26 tRNA(Asp) + 21 tRNA (Glu) + PAS_chr2-2_0021_peptide  (cytoplasm)

15624. r_PAS_chr2-2_0024_peptide_translation
   4702 H2O + 2351 ATP + 2351 GTP + 36 L-Tyrosyl-tRNA(Tyr) + 112 L-Alanyl-tRNA(Ala) + 62 L-Arginyl-tRNA(Arg) + 47 L-Asparaginyl-tRNA(Asn) + 11 L-Cysteinyl-tRNA(Cys) + 39 L-Glutaminyl-tRNA(Gln) + 86 Glycyl-tRNA(Gly) + 27 L-Histidyl-tRNA(His) + 79 L-Isoleucyl-tRNA(Ile) + 95 L-Leucyl-tRNA(Leu) + 65 L-Lysine-tRNA (Lys) + 33 L-Methionyl-tRNA (Met) + 42 L-Phenylalanyl-tRNA(Phe) + 58 L-Prolyl-tRNA(Pro) + 66 L-Seryl-tRNA(Ser) + 62 L-Threonyl-tRNA(Thr) + 8 L-Tryptophanyl-tRNA(Trp) + 96 L-Valyl-tRNA(Val) + 67 L-Aspartyl-tRNA(Asp) + 84 L-Glutamyl-tRNA(Glu) → 4702 H+ + 4702 Phosphate + 2351 ADP + 2351 GDP + 36 tRNA(Tyr) + 112 tRNA(Ala) + 62 tRNA(Arg) + 47 tRNA(Asn) + 11 tRNA(Cys) + 39 tRNA(Gln) + 86 tRNA(Gly) + 27 tRNA(His) + 79 tRNA(Ile) + 95 tRNA(Leu) + 65 tRNA(Lys) + 33 tRNA(Met) + 42 tRNA(Phe) + 58 tRNA(Pro) + 66 tRNA(Ser) + 62 tRNA(Thr) + 8 tRNA(Trp) + 96 tRNA(Val) + 67 tRNA(Asp) + 84 tRNA (Glu) + PAS_chr2-2_0024_peptide  (cytoplasm)

15625. r_PAS_chr2-2_0034_peptide_translation
   1194 H2O + 597 ATP + 597 GTP + 10 L-Tyrosyl-tRNA(Tyr) + 27 L-Alanyl-tRNA(Ala) + 11 L-Arginyl-tRNA(Arg) + 9 L-Asparaginyl-tRNA(Asn) + 3 L-Cysteinyl-tRNA(Cys) + 8 L-Glutaminyl-tRNA(Gln) + 25 Glycyl-tRNA(Gly) + 5 L-Histidyl-tRNA(His) + 11 L-Isoleucyl-tRNA(Ile) + 37 L-Leucyl-tRNA(Leu) + 21 L-Lysine-tRNA (Lys) + 6 L-Methionyl-tRNA (Met) + 12 L-Phenylalanyl-tRNA(Phe) + 13 L-Prolyl-tRNA(Pro) + 20 L-Seryl-tRNA(Ser) + 18 L-Threonyl-tRNA(Thr) + 2 L-Tryptophanyl-tRNA(Trp) + 24 L-Valyl-tRNA(Val) + 18 L-Aspartyl-tRNA(Asp) + 18 L-Glutamyl-tRNA(Glu) → 1194 H+ + 1194 Phosphate + 597 ADP + 597 GDP + 10 tRNA(Tyr) + 27 tRNA(Ala) + 11 tRNA(Arg) + 9 tRNA(Asn) + 3 tRNA(Cys) + 8 tRNA(Gln) + 25 tRNA(Gly) + 5 tRNA(His) + 11 tRNA(Ile) + 37 tRNA(Leu) + 21 tRNA(Lys) + 6 tRNA(Met) + 12 tRNA(Phe) + 13 tRNA(Pro) + 20 tRNA(Ser) + 18 tRNA(Thr) + 2 tRNA(Trp) + 24 tRNA(Val) + 18 tRNA(Asp) + 18 tRNA (Glu) + PAS_chr2-2_0034_peptide  (cytoplasm)

15626. r_PAS_chr2-2_0035_peptide_translation
   594 H2O + 297 ATP + 297 GTP + 7 L-Tyrosyl-tRNA(Tyr) + 9 L-Alanyl-tRNA(Ala) + 13 L-Arginyl-tRNA(Arg) + 6 L-Asparaginyl-tRNA(Asn) + L-Cysteinyl-tRNA(Cys) + 6 L-Glutaminyl-tRNA(Gln) + 9 Glycyl-tRNA(Gly) + 3 L-Histidyl-tRNA(His) + 8 L-Isoleucyl-tRNA(Ile) + 12 L-Leucyl-tRNA(Leu) + 10 L-Lysine-tRNA (Lys) + 5 L-Methionyl-tRNA (Met) + 7 L-Phenylalanyl-tRNA(Phe) + 10 L-Prolyl-tRNA(Pro) + 7 L-Seryl-tRNA(Ser) + 7 L-Threonyl-tRNA(Thr) + 5 L-Tryptophanyl-tRNA(Trp) + 6 L-Valyl-tRNA(Val) + 7 L-Aspartyl-tRNA(Asp) + 10 L-Glutamyl-tRNA(Glu) → 594 H+ + 594 Phosphate + 297 ADP + 297 GDP + 7 tRNA(Tyr) + 9 tRNA(Ala) + 13 tRNA(Arg) + 6 tRNA(Asn) + tRNA(Cys) + 6 tRNA(Gln) + 9 tRNA(Gly) + 3 tRNA(His) + 8 tRNA(Ile) + 12 tRNA(Leu) + 10 tRNA(Lys) + 5 tRNA(Met) + 7 tRNA(Phe) + 10 tRNA(Pro) + 7 tRNA(Ser) + 7 tRNA(Thr) + 5 tRNA(Trp) + 6 tRNA(Val) + 7 tRNA(Asp) + 10 tRNA (Glu) + PAS_chr2-2_0035_peptide  (cytoplasm)

15627. r_PAS_chr2-2_0036_peptide_translation
   2458 H2O + 1229 ATP + 1229 GTP + 37 L-Tyrosyl-tRNA(Tyr) + 34 L-Alanyl-tRNA(Ala) + 25 L-Arginyl-tRNA(Arg) + 26 L-Asparaginyl-tRNA(Asn) + 7 L-Cysteinyl-tRNA(Cys) + 15 L-Glutaminyl-tRNA(Gln) + 23 Glycyl-tRNA(Gly) + 16 L-Histidyl-tRNA(His) + 47 L-Isoleucyl-tRNA(Ile) + 90 L-Leucyl-tRNA(Leu) + 27 L-Lysine-tRNA (Lys) + 10 L-Methionyl-tRNA (Met) + 50 L-Phenylalanyl-tRNA(Phe) + 34 L-Prolyl-tRNA(Pro) + 56 L-Seryl-tRNA(Ser) + 22 L-Threonyl-tRNA(Thr) + 10 L-Tryptophanyl-tRNA(Trp) + 41 L-Valyl-tRNA(Val) + 24 L-Aspartyl-tRNA(Asp) + 20 L-Glutamyl-tRNA(Glu) → 2458 H+ + 2458 Phosphate + 1229 ADP + 1229 GDP + 37 tRNA(Tyr) + 34 tRNA(Ala) + 25 tRNA(Arg) + 26 tRNA(Asn) + 7 tRNA(Cys) + 15 tRNA(Gln) + 23 tRNA(Gly) + 16 tRNA(His) + 47 tRNA(Ile) + 90 tRNA(Leu) + 27 tRNA(Lys) + 10 tRNA(Met) + 50 tRNA(Phe) + 34 tRNA(Pro) + 56 tRNA(Ser) + 22 tRNA(Thr) + 10 tRNA(Trp) + 41 tRNA(Val) + 24 tRNA(Asp) + 20 tRNA (Glu) + PAS_chr2-2_0036_peptide  (cytoplasm)

15628. r_PAS_chr2-2_0039_peptide_translation
   2198 H2O + 1099 ATP + 1099 GTP + 33 L-Tyrosyl-tRNA(Tyr) + 26 L-Alanyl-tRNA(Ala) + 16 L-Arginyl-tRNA(Arg) + 27 L-Asparaginyl-tRNA(Asn) + 11 L-Cysteinyl-tRNA(Cys) + 16 L-Glutaminyl-tRNA(Gln) + 23 Glycyl-tRNA(Gly) + 19 L-Histidyl-tRNA(His) + 44 L-Isoleucyl-tRNA(Ile) + 62 L-Leucyl-tRNA(Leu) + 20 L-Lysine-tRNA (Lys) + 13 L-Methionyl-tRNA (Met) + 54 L-Phenylalanyl-tRNA(Phe) + 23 L-Prolyl-tRNA(Pro) + 38 L-Seryl-tRNA(Ser) + 37 L-Threonyl-tRNA(Thr) + 16 L-Tryptophanyl-tRNA(Trp) + 31 L-Valyl-tRNA(Val) + 19 L-Aspartyl-tRNA(Asp) + 21 L-Glutamyl-tRNA(Glu) → 2198 H+ + 2198 Phosphate + 1099 ADP + 1099 GDP + 33 tRNA(Tyr) + 26 tRNA(Ala) + 16 tRNA(Arg) + 27 tRNA(Asn) + 11 tRNA(Cys) + 16 tRNA(Gln) + 23 tRNA(Gly) + 19 tRNA(His) + 44 tRNA(Ile) + 62 tRNA(Leu) + 20 tRNA(Lys) + 13 tRNA(Met) + 54 tRNA(Phe) + 23 tRNA(Pro) + 38 tRNA(Ser) + 37 tRNA(Thr) + 16 tRNA(Trp) + 31 tRNA(Val) + 19 tRNA(Asp) + 21 tRNA (Glu) + PAS_chr2-2_0039_peptide  (cytoplasm)